Organism: Homo sapiens
Category: Metabolic

## Description
A triglyceride (TG, triacylglycerol, TAG, or triacylglyceride) is an ester derived from glycerol and three fatty acids. Triglycerides are the main constituents of body fat in humans and other animals, as well as vegetable fat. They are also present in the blood to enable the bidirectional transference of adipose fat and blood glucose from the liver, and are a major component of human skin oils. (Wikipedia) De novo biosynthesis of triglycerides is also known as the phosphatidic acid pathway, and it is mainly associated with the liver and adipose tissue. All membrane-localized enzymes are coloured dark green in the image. First, dihydroxyacetone phosphate (or glycerone phosphate) from glycolysis is used by the cytosolic enzyme glycerol-3-phosphate dehydrogenase [NAD(+)] to synthesize sn-glycerol 3-phosphate. Second, the mitochondrial outer membrane enzyme glycerol-3-phosphate acyltransferase esterifies an acyl-group to the sn-1 position of sn-glycerol 3-phosphate to form 1-acyl-sn-glycerol 3-phosphate (lysophosphatidic acid or LPA). The next three steps are localized to the endoplasmic reticulum membrane. The enzyme 1-acyl-sn-glycerol-3-phosphate acyltransferase converts LPA into phosphatidic acid (1,2-diacyl-sn-glycerol 3-phosphate) by esterifying an acyl-group to the sn-2 position of the glycerol backbone. Next, magnesium-dependent phosphatidate phosphatase catalyzes the conversion of phosphatidic acid into diacylglycerol. Last, the enzyme diacylglycerol O-acyltransferase synthesizes triacylglycerol from diacylglycerol and a fatty acyl-CoA.

## Reactions
1. NADH + Dihydroxyacetone phosphate + Hydrogen Ion => NAD + Glycerol 3-phosphate; enzyme: Glycerol-3-phosphate dehydrogenase [NAD(+)], cytoplasmic (GPD1)
2. Isotetracosanoyl-CoA + Glycerol 3-phosphate => Coenzyme A + LPA(i-24:0/0:0); enzyme: Glycerol-3-phosphate acyltransferase 1, mitochondrial (GPAM)
3. Anteisoheptadecanoyl-CoA + LPA(i-24:0/0:0) => Coenzyme A + PA(i-24:0/a-17:0); enzyme: 1-acyl-sn-glycerol-3-phosphate acyltransferase alpha (AGPAT1)
4. Water + PA(i-24:0/a-17:0) => DG(i-24:0/a-17:0/0:0) + Phosphate; enzyme: Phosphatidate phosphatase LPIN1 (LPIN1)
5. Isohexadecanoyl-CoA + DG(i-24:0/a-17:0/0:0) => Coenzyme A + TG(i-24:0/a-17:0/i-16:0); enzyme: Diacylglycerol O-acyltransferase 1 (DGAT1)

## Linked pathways
Glycolysis via Dihydroxyacetone phosphate

## Proteins
Glycerol-3-phosphate acyltransferase 1, mitochondrial (GPAM, Q9HCL2); Glycerol-3-phosphate dehydrogenase [NAD(+)], cytoplasmic (GPD1, P21695); 1-acyl-sn-glycerol-3-phosphate acyltransferase alpha (AGPAT1, Q99943); Diacylglycerol O-acyltransferase 1 (DGAT1, O75907); Phosphatidate phosphatase LPIN1 (LPIN1, Q14693)

## Metabolites
Anteisoheptadecanoyl-CoA; Coenzyme A; DG(i-24:0/a-17:0/0:0); Dihydroxyacetone phosphate; Glycerol 3-phosphate; Hydrogen Ion; Isohexadecanoyl-CoA; Isotetracosanoyl-CoA; LPA(i-24:0/0:0); NAD; NADH; PA(i-24:0/a-17:0); Phosphate; TG(i-24:0/a-17:0/i-16:0); Water

## References
PMID 18238778, PMID 21873652, PMID 16214399, PMID 8944226, PMID 24549054, PMID 7772607, PMID 14702039, PMID 17974005

Pathway: De Novo Triacylglycerol Biosynthesis TG(i-24:0/a-17:0/i-16:0) (SMP0042907, PW043811)